One subsystem of AGORA 1.03 Ruminococcus sp. 5_1_39BFAA, a genome-scale metabolic model of Ruminococcus sp. 5_1_39BFAA: 125 reactions and 115 genes.

- ATP + Water => ADP + proton + hydrogenphosphate in the cytosol. Demand for ATP, Cytosolic, no gene assigned.
- => DNA replication in the cytosol. DNA replication, encoded by (457412.4.peg.1010 and 457412.4.peg.1011) or (457412.4.peg.108 and 457412.4.peg.2382) or (457412.4.peg.1139 and 457412.4.peg.1140) or 457412.4.peg.1696 or (457412.4.peg.1703 and 457412.4.peg.2321) or 457412.4.peg.2094 or 457412.4.peg.2166 or (457412.4.peg.2588 and 457412.4.peg.3239 and 457412.4.peg.3240 and 457412.4.peg.3245) or (457412.4.peg.2601 and 457412.4.peg.3196 and 457412.4.peg.3262 and 457412.4.peg.3263) or 457412.4.peg.2661 or 457412.4.peg.2721 or 457412.4.peg.2940 or (457412.4.peg.3037 and 457412.4.peg.3038) or 457412.4.peg.3132 or 457412.4.peg.3200 or 457412.4.peg.3224 or 457412.4.peg.431.
- => Protein biosynthesis in the cytosol. Protein biosynthesis, encoded by 457412.4.peg.1016 and 457412.4.peg.1017 and 457412.4.peg.1018 and 457412.4.peg.1034 and 457412.4.peg.1134 and 457412.4.peg.1151 and 457412.4.peg.1278 and 457412.4.peg.1279 and 457412.4.peg.1280 and 457412.4.peg.1281 and 457412.4.peg.1388 and 457412.4.peg.1393 and 457412.4.peg.1396 and 457412.4.peg.1530 and 457412.4.peg.1531 and 457412.4.peg.1543 and 457412.4.peg.1544 and 457412.4.peg.1828 and 457412.4.peg.1980 and 457412.4.peg.1981 and 457412.4.peg.2093 and 457412.4.peg.2283 and 457412.4.peg.2287 and 457412.4.peg.2323 and 457412.4.peg.2347 and 457412.4.peg.2348 and 457412.4.peg.2605 and 457412.4.peg.2650 and 457412.4.peg.2780 and 457412.4.peg.2799 and 457412.4.peg.2800 and 457412.4.peg.2801 and 457412.4.peg.2802 and 457412.4.peg.2803 and 457412.4.peg.2804 and 457412.4.peg.2805 and 457412.4.peg.2806 and 457412.4.peg.2807 and 457412.4.peg.2808 and 457412.4.peg.2809 and 457412.4.peg.2810 and 457412.4.peg.2811 and 457412.4.peg.2812 and 457412.4.peg.2813 and 457412.4.peg.2814 and 457412.4.peg.2815 and 457412.4.peg.2816 and 457412.4.peg.2817 and 457412.4.peg.2818 and 457412.4.peg.2819 and 457412.4.peg.2824 and 457412.4.peg.2825 and 457412.4.peg.2826 and 457412.4.peg.2827 and 457412.4.peg.2829 and 457412.4.peg.3027 and 457412.4.peg.3108 and 457412.4.peg.3120 and 457412.4.peg.3195 and 457412.4.peg.3197 and 457412.4.peg.3199 and 457412.4.peg.3221 and 457412.4.peg.3229 and 457412.4.peg.3264 and 457412.4.peg.3280 and 457412.4.peg.388 and 457412.4.peg.397 and 457412.4.peg.407 and 457412.4.peg.408 and 457412.4.peg.513 and 457412.4.peg.536 and 457412.4.peg.537 and 457412.4.peg.610 and 457412.4.peg.684 and 457412.4.peg.793 and 457412.4.peg.795 and 457412.4.peg.868.
- => RNA transcription in the cytosol. RNA transcription, encoded by 457412.4.peg.1131 and 457412.4.peg.1141 and 457412.4.peg.1540 and 457412.4.peg.1541 and 457412.4.peg.1670 and 457412.4.peg.2828 and 457412.4.peg.2939 and 457412.4.peg.3035 and 457412.4.peg.3222 and 457412.4.peg.3265.
Boundary reactions, cytosol, leaves the system: 4-Hydroxy-benzyl alcohol; Hydroquinone.
Boundary reactions, cytosol, both ways: 4,5-dihydroxy-2,3-pentanedione; Produced biomass; 5,6-Dimethylbenzimidazole.
Boundary reactions, extracellular space, both ways: meso-2,6-Diaminoheptanedioate; chenodeoxycholate; L-cysteate(1-); acetate; acetaldehyde; Adenosylcobalamin; L-alanine; L-alanyl-L-aspartate; L-alanyl-L-glutamine; L-alanyl-L-glutamate; L-alanylglycine; L-alanyl-L-histidine; L-alanyl-L-leucine; L-alanyl-L-threonine; L-arabinose; Arabinotriose; Arbutin; L-asparagine; L-aspartate(1-); (R)-3-hydroxybutyrate; Biotin; butanesulfonate; calcium(2+); Cob(I)alamin; Cob(II)alamin; Cadmium; L-cysteinylglycine; Cholate; Chloride; carbon dioxide; Co2+; Cu2+; L-cysteine; Dextrin; glycochenodeoxycholate; 2-deoxy-D-ribose; ethanesulfonate; ethanol; Fe2+; Fe3+; Formate; D-Fructose; glycocholate; D-glucose; L-glutamine; L-glutamate(1-); Glycine; Glycyl-L-asparagine; Glycyl-L-aspartate; Gly-Cys; Glycyl-L-glutamine; Glycyl-L-glutamate; Glycylleucine; Glycyl-L-methionine; Glycylphenylalanine; Glycylproline; Glycyl-L-tyrosine; proton; Water; hexanesulfonate; Hg2+; L-histidine; Hypoxanthine; L-isoleucine; Isethionic acid; potassium; (R)-lactate; (S)-lactate; L-leucine; L-lysinium(1+); Maltose; Maltohexaose; maltotriose; D-Mannose; D-Methionine; L-methionine; L-methionyl-L-alanine; L-methionine-R-sulfoxide; L-Methionine Sulfoxide; magnesium; Mn2+; 3-(n-Morpholino)Propanesulfonic Acid; methanesulfonate; Sodium; Nicotinate; Ammonium; Nitrite; Nitrate; O2; Lead; L-phenylalanine; hydrogenphosphate; (R)-Pantothenate; L-proline; Putrescine; Pyridoxal; D-ribose; Riboflavin; Salicin; L-serine; sulfate; Spermidine; Succinate; Sucrose; sulfoacetate; Taurine; taurocholate; taurochenodeoxycholate; L-threonine; thiosulfate(2-); L-tyrosine; Urea; L-valine; Xanthine; aldehydo-D-xylose; Zinc.

Genes: 457412.4.peg.1010, 457412.4.peg.1011, 457412.4.peg.108, 457412.4.peg.2382, 457412.4.peg.1139, 457412.4.peg.1140, 457412.4.peg.1696, 457412.4.peg.1703, 457412.4.peg.2321, 457412.4.peg.2094, 457412.4.peg.2166, 457412.4.peg.2588, 457412.4.peg.3239, 457412.4.peg.3240, 457412.4.peg.3245, 457412.4.peg.2601, 457412.4.peg.3196, 457412.4.peg.3262, 457412.4.peg.3263, 457412.4.peg.2661, 457412.4.peg.2721, 457412.4.peg.2940, 457412.4.peg.3037, 457412.4.peg.3038, 457412.4.peg.3132, 457412.4.peg.3200, 457412.4.peg.3224, 457412.4.peg.431, 457412.4.peg.1016, 457412.4.peg.1017, 457412.4.peg.1018, 457412.4.peg.1034, 457412.4.peg.1134, 457412.4.peg.1151, 457412.4.peg.1278, 457412.4.peg.1279, 457412.4.peg.1280, 457412.4.peg.1281, 457412.4.peg.1388, 457412.4.peg.1393, 457412.4.peg.1396, 457412.4.peg.1530, 457412.4.peg.1531, 457412.4.peg.1543, 457412.4.peg.1544, 457412.4.peg.1828, 457412.4.peg.1980, 457412.4.peg.1981, 457412.4.peg.2093, 457412.4.peg.2283, 457412.4.peg.2287, 457412.4.peg.2323, 457412.4.peg.2347, 457412.4.peg.2348, 457412.4.peg.2605, 457412.4.peg.2650, 457412.4.peg.2780, 457412.4.peg.2799, 457412.4.peg.2800, 457412.4.peg.2801, 457412.4.peg.2802, 457412.4.peg.2803, 457412.4.peg.2804, 457412.4.peg.2805, 457412.4.peg.2806, 457412.4.peg.2807, 457412.4.peg.2808, 457412.4.peg.2809, 457412.4.peg.2810, 457412.4.peg.2811, 457412.4.peg.2812, 457412.4.peg.2813, 457412.4.peg.2814, 457412.4.peg.2815, 457412.4.peg.2816, 457412.4.peg.2817, 457412.4.peg.2818, 457412.4.peg.2819, 457412.4.peg.2824, 457412.4.peg.2825, 457412.4.peg.2826, 457412.4.peg.2827, 457412.4.peg.2829, 457412.4.peg.3027, 457412.4.peg.3108, 457412.4.peg.3120, 457412.4.peg.3195, 457412.4.peg.3197, 457412.4.peg.3199, 457412.4.peg.3221, 457412.4.peg.3229, 457412.4.peg.3264, 457412.4.peg.3280, 457412.4.peg.388, 457412.4.peg.397, 457412.4.peg.407, 457412.4.peg.408, 457412.4.peg.513, 457412.4.peg.536, 457412.4.peg.537, 457412.4.peg.610, 457412.4.peg.684, 457412.4.peg.793, 457412.4.peg.795, 457412.4.peg.868, 457412.4.peg.1131, 457412.4.peg.1141, 457412.4.peg.1540, 457412.4.peg.1541, 457412.4.peg.1670, 457412.4.peg.2828, 457412.4.peg.2939, 457412.4.peg.3035, 457412.4.peg.3222, 457412.4.peg.3265

Subsystem: Exchange/demand reaction